One subsystem of Mada106 (Talon-Jost/SynCom), a genome-scale metabolic model of an organism or community that the file does not name: 3 reactions and 1 gene.

- S-Adenosyl-L-methionine + Demethylphylloquinone → H+ + S-Adenosyl-homocysteine + Vitamin K1 in the cytosol. rxn04674 (EC 2.1.1.163), encoded by gnl_DSMZ_unitig_0_quiver_consensus_439757_440443.
- S-Adenosyl-L-methionine + 2-Demethylmenaquinol 8 → H+ + S-Adenosyl-homocysteine + Menaquinol 8 in the cytosol. S-adenosylmethione:2-demthylmenaquinole methyltransferase (menaquinone 8) (EC 2.1.1.163), encoded by gnl_DSMZ_unitig_0_quiver_consensus_439757_440443.
- S-Adenosyl-L-methionine + 2-[(2E,6E,10E,14E,18E)-3,7,11,15,19,23-hexamethyltetracosa-2,6,10,14,18,22-hexaen-1-yl]naphthalene-1,4-diol → H+ + S-Adenosyl-homocysteine + Menaquinol6 in the cytosol. RXN-9220 (EC 2.1.1.163), encoded by gnl_DSMZ_unitig_0_quiver_consensus_439757_440443.

Subsystem: menaquinol-9 biosynthesis